Streptomycin biosynthesis in Alistipes sp. CAG:514
Subsystem of 1262696.0 (lanl/friendlyNets), a genome-scale metabolic model of Alistipes sp. CAG:514. It holds 5 reactions and 7 genes.
The model file names no subsystems; reactions are grouped by the subsystem or pathway that their identifiers have in BiGG, VMH, KEGG or MetaCyc, so a group may be only a fragment of its pathway.

1. myo-Inositol:NAD+ 2-oxidoreductase, EC 1.1.1.18
   L-Inositol + NAD ⇌ 2-Inosose + NADH + H+  (cytosol)
   Genes: CCX51853.1

2. dTTP:alpha-D-glucose-1-phosphate thymidylyltransferase, EC 2.7.7.24
   Glucose-1-phosphate + TTP → PPi + dTDPglucose  (cytosol)
   Genes: CCX53085.1 or CCX51772.1

3. dTDPglucose 4,6-hydro-lyase, EC 4.2.1.46
   dTDPglucose → H2O + dTDP-4-oxo-6-deoxy-D-glucose  (cytosol)
   Genes: CCX52066.1 or CCX51776.1

4. dTDP-4-dehydro-6-deoxy-D-glucose 3,5-epimerase, EC 5.1.3.13
   dTDP-4-oxo-6-deoxy-D-glucose ⇌ dTDP-4-oxo-L-rhamnose  (cytosol)
   Genes: CCX51771.1

5. dTDP-6-deoxy-L-mannose:NADP+ 4-oxidoreductase, EC 1.1.1.133
   dTDP-rhamnose + NADP ⇌ NADPH + H+ + dTDP-4-oxo-L-rhamnose  (cytosol)
   Genes: CCX51773.1